One subsystem of AGORA2 Escherichia coli P0304816 7, a genome-scale metabolic model of Escherichia coli P0304816 7, version 2.01: 190 reactions and 28 genes (part 1 of 2).

- 14-methyl-hexa-decanoyl-ACP + CoA ⇌ acyl carrier protein + fa12coa,Anteiso-C17:0 CoA Anteisoheptadecanoyl-CoA in the cytosol. 14-methyl-hexa-decanoyl-ACP[acyl-carrier-protein] transferase (EC 2.3.1.180), encoded by ECP03048167_RS05600.
- 2-methylbutanoyl-CoA(4-) + acyl carrier protein ⇌ 2-methylbutanoyl-ACP,2-methylbutyryl-ACP + CoA in the cytosol. 2-methylbutanoyl-CoA[acyl-carrier-protein] transferase (EC 2.3.1.180), encoded by ECP03048167_RS05600.
- 12-methyl-tetra-decanoyl-ACP + CoA ⇌ acyl carrier protein + fa4coa,Anteiso-C15:0 CoA Anteisopentadecanoyl-CoA in the cytosol. 12-methyl-tetra-decanoyl-ACP[acyl-carrier-protein] transferase (EC 2.3.1.180), encoded by ECP03048167_RS05600.
- acyl carrier protein + isobutyryl-CoA(4-) ⇌ 2-methylpropionyl-ACP,isobutyryl-ACP + CoA in the cytosol. 2-methylpropionyl-CoA[acyl-carrier-protein] transferase (EC 2.3.1.180), encoded by ECP03048167_RS05600.
- 14-methyl-pentadecanoyl-ACP + CoA ⇌ acyl carrier protein + fa6coa,Iso-C16:0 CoA Isohexadecanoyl-CoA in the cytosol. 14-methyl-pentadecanoyl-ACP[acyl-carrier-protein] transferase (EC 2.3.1.180), encoded by ECP03048167_RS05600.
- 15-methyl-hexa-decanoyl-ACP + CoA ⇌ acyl carrier protein + fa11coa, Iso-C17:0 CoA Isoheptadecanoyl-CoA in the cytosol. 15-methyl-hexa-decanoyl-ACP[acyl-carrier-protein] transferase (EC 2.3.1.180), encoded by ECP03048167_RS05600.
- 13-methyl-tetra-decanoyl-ACP + CoA ⇌ acyl carrier protein + fa3coa,Iso-C15:0 CoA Isopentadecanoyl-CoA in the cytosol. 13-methyl-tetra-decanoyl-ACP[acyl-carrier-protein] transferase (EC 2.3.1.180), encoded by ECP03048167_RS05600.
- 12-methyl-tridecanoyl-ACP + CoA ⇌ acyl carrier protein + fa1coa,Iso-C14:0 CoA Isotetradecanoyl-CoA in the cytosol. 12-methyl-tridecanoyl-ACP[acyl-carrier-protein] transferase (EC 2.3.1.180), encoded by ECP03048167_RS05600.
- acyl carrier protein + Isovaleryl-CoA ⇌ 3-methylbutanoyl-ACP,isovaleryl-ACP + CoA in the cytosol. 3-methylbutanoyl-CoA[acyl-carrier-protein] transferase (EC 2.3.1.180), encoded by ECP03048167_RS05600.
- CoA + Palmitoyl-ACP (n-C16:0ACP) ⇌ acyl carrier protein + Palmitoyl-CoA (n-C16:0CoA) in the cytosol. hexadecanoyl-ACP[acyl-carrier-protein] transferase (EC 2.3.1.180), encoded by ECP03048167_RS05600.
- CoA + Octadecanoyl-ACP (n-C18:0ACP) ⇌ acyl carrier protein + Stearoyl-CoA (n-C18:0CoA) in the cytosol. stearyl-ACP[acyl-carrier-protein] transferase (EC 2.3.1.180), encoded by ECP03048167_RS05600.
- CoA + Myristoyl-ACP (n-C14:0ACP) ⇌ acyl carrier protein + Tetradecanoyl-CoA (n-C14:0CoA) in the cytosol. tetradecanoyl-ACP[acyl-carrier-protein] transferase (EC 2.3.1.180), encoded by ECP03048167_RS05600.
- 1-tetradecanoyl-sn-glycerol 3-phosphate + Tetradecanoyl-CoA (n-C14:0CoA) → CoA + 1,2-ditetradecanoyl-sn-glycerol 3-phosphate in the cytosol. myristoyl-1-acylglycerol-3-phosphate O-acyltransferase (EC 2.3.1.51), encoded by ECP03048167_RS16810.
- CTP + H+ + 1,2-ditetradecanoyl-sn-glycerol 3-phosphate → CDP-1,2-ditetradecanoylglycerol + Diphosphate in the cytosol. CDP-diacylglycerol synthetase (n-C14:0) (EC 2.7.7.41), encoded by ECP03048167_RS07550 or ECP03048167_RS00690.
- CDP-1,2-ditetradecanoylglycerol + H2O → CMP + 2 H+ + 1,2-ditetradecanoyl-sn-glycerol 3-phosphate in the cytosol. CDP-Diacylglycerol pyrophostatase (n-C14:0) (EC 3.6.1.26), encoded by ECP03048167_RS21830.
- CDP-1,2-ditetradecanoylglycerol + Glycerol 3-phosphate → CMP + H+ + Phosphatidylglycerophosphate (ditetradecanoyl, n-C14:0) in the cytosol. Phosphatidylglycerol synthase (n-C14:0) (EC 2.7.8.5), encoded by ECP03048167_RS07545 or ECP03048167_RS10320.
- H2O + Phosphatidylglycerophosphate (ditetradecanoyl, n-C14:0) → Phosphatidylglycerol (ditetradecanoyl, n-C14:0) + phosphate in the cytosol. phosphatidylglycerol phosphate phosphatase (n-C14:0) (EC 3.1.3.27), encoded by ECP03048167_RS02085 or ECP03048167_RS06810.
- 2 Phosphatidylglycerol (ditetradecanoyl, n-C14:0) ⇌ cardiolipin (tetratetradecanoyl, n-C14:0) + Glycerol in the cytosol. myristoyl-cardiolipin synthase (EC 2.7.8.-), encoded by ECP03048167_RS06645 or ECP03048167_RS13075.
- 2 Phosphatidylglycerol (dihexadecanoyl, n-C16:0) ⇌ cardiolipin (tetrahexadecanoyl, n-C16:0) + Glycerol in the cytosol. palmitoyl-cardiolipin synthase (EC 2.7.8.-), encoded by ECP03048167_RS06645 or ECP03048167_RS13075.
- 2 Phosphatidylglycerol (dioctadecanoyl, n-C18:0) ⇌ cardiolipin (tetraoctadecanoyl, n-C18:0) + Glycerol in the cytosol. stearoyl-cardiolipin synthase (EC 2.7.8.-), encoded by ECP03048167_RS06645 or ECP03048167_RS13075.
- 2 Phosphatidylglycerol (12-methyl-tetradecanoyl, anteiso-C15) ⇌ cardiolipin (12-methyl-tetradecanoyl, anteiso-C15) + Glycerol in the cytosol. anteisopentadecanoyl-cardiolipin synthase (EC 2.7.8.-), encoded by ECP03048167_RS06645 or ECP03048167_RS13075.
- 2 Phosphatidylglycerol (14-methyl-hexadecanoyl, anteiso-C17) ⇌ cardiolipin (14-methyl-hexadecanoyl, anteiso-C17) + Glycerol in the cytosol. anteisoheptadecanoyl-cardiolipin synthase (EC 2.7.8.-), encoded by ECP03048167_RS13075 or ECP03048167_RS06645.
- 2 Phosphatidylglycerol (12-methyltridecanoyl, iso-C14) ⇌ cardiolipin (12-methyl-tridecanoyl, iso-C14) + Glycerol in the cytosol. isotetradecanoyl-cardiolipin synthase (EC 2.7.8.-), encoded by ECP03048167_RS13075 or ECP03048167_RS06645.
- 2 Phosphatidylglycerol (13-methyltetradecanoyl, iso-C15) ⇌ cardiolipin (13-methyl-tetradecanoyl, iso-C15) + Glycerol in the cytosol. isopentadecanoyl-cardiolipin synthase (EC 2.7.8.-), encoded by ECP03048167_RS13075 or ECP03048167_RS06645.
- 2 Phosphatidylglycerol (14-methylpentadecanoyl, iso-C16) ⇌ cardiolipin (14-methyl-pentadecanoyl, iso-C16) + Glycerol in the cytosol. isohexadecanoyl-cardiolipin synthase (EC 2.7.8.-), encoded by ECP03048167_RS13075 or ECP03048167_RS06645.
- 2 Phosphatidylglycerol (15-methyl-hexadecanoyl, iso-C17) ⇌ cardiolipin (15-methyl-hexadecanoyl, iso-C17) + Glycerol in the cytosol. isoheptadecanoyl-cardiolipin synthase (EC 2.7.8.-), encoded by ECP03048167_RS06645 or ECP03048167_RS13075.
- Glycerol + NAD+ → glycerone + H+ + NADH in the cytosol. Glycerol dehydrogenase (EC 1.1.1.6), encoded by ECP03048167_RS02915 or ECP03048167_RS22065.
- ATP + Glycerol → ADP + Glycerol 3-phosphate + H+ in the cytosol. Glycerol Kinase (EC 2.7.1.30), encoded by ECP03048167_RS21870.
- Dodecanoyl-ACP (n-C12:0ACP) + Glycerol 3-phosphate → 1-acyl-sn-glycerol 3-phosphate(2-) + acyl carrier protein in the cytosol. glycerol-3-phosphate acyltransferase (C12:0) (EC 2.3.1.15), encoded by ECP03048167_RS22530 or (ECP03048167_RS17015 and ECP03048167_RS05590).
- 1-acyl-sn-glycerol 3-phosphate(2-) + Dodecanoyl-ACP (n-C12:0ACP) → acyl carrier protein + 1,2-didodecanoyl-sn-glycerol 3-phosphate in the cytosol. 1-tetradecanoyl-sn-glycerol 3-phosphate O-acyltransferase (n-C12:0) (EC 2.3.1.51), encoded by ECP03048167_RS16810.
- CTP + H+ + 1,2-didodecanoyl-sn-glycerol 3-phosphate → CDP-1,2-didodecanoylglycerol + Diphosphate in the cytosol. CDP-diacylglycerol synthetase (n-C12:0) (EC 2.7.7.41), encoded by ECP03048167_RS07550 or ECP03048167_RS00690.
- CDP-1,2-didodecanoylglycerol + H2O → CMP + 2 H+ + 1,2-didodecanoyl-sn-glycerol 3-phosphate in the cytosol. CDP-Diacylglycerol pyrophostatase (n-C12:0) (EC 3.6.1.26), encoded by ECP03048167_RS21830.
- CDP-1,2-didodecanoylglycerol + Glycerol 3-phosphate → CMP + H+ + Phosphatidylglycerophosphate (didodecanoyl, n-C12:0) in the cytosol. Phosphatidylglycerol synthase (n-C12:0) (EC 2.7.8.5), encoded by ECP03048167_RS07545 or ECP03048167_RS10320.
- H2O + Phosphatidylglycerophosphate (didodecanoyl, n-C12:0) → Phosphatidylglycerol (didodecanoyl, n-C12:0) + phosphate in the cytosol. phosphatidylglycerol phosphate phosphatase (n-C14:0) (EC 3.1.3.27), encoded by ECP03048167_RS02085 or ECP03048167_RS06810.
- CDP-1,2-didodecanoylglycerol + L-serine → CMP + H+ + phosphatidylserine (didodecanoyl, n-C12:0) in the cytosol. Phosphatidylserine syntase (n-C12:0) (EC 2.7.8.8), encoded by ECP03048167_RS14190.
- H+ + phosphatidylserine (didodecanoyl, n-C12:0) → CO2 + phosphatidylethanolamine (didodecanoyl, n-C12:0) in the cytosol. Phosphatidylserine decarboxylase (n-C12:0) (EC 4.1.1.65), encoded by ECP03048167_RS23180.
- 1-acyl-sn-glycerol 3-phosphate(2-) + H2O → laurate + Glycerol 3-phosphate + H+ in the cytosol. Lysophospholipase L1 (2-acylglycerophosphotidate, n-C12:0) (EC 3.1.1.5), encoded by ECP03048167_RS21335.
- Glycerol 3-phosphate + Myristoyl-ACP (n-C14:0ACP) → 1-tetradecanoyl-sn-glycerol 3-phosphate + acyl carrier protein in the cytosol. glycerol-3-phosphate acyltransferase (C14:0) (EC 2.3.1.15), encoded by ECP03048167_RS22530 or (ECP03048167_RS05590 and ECP03048167_RS17015).
- 1-tetradecanoyl-sn-glycerol 3-phosphate + Myristoyl-ACP (n-C14:0ACP) → acyl carrier protein + 1,2-ditetradecanoyl-sn-glycerol 3-phosphate in the cytosol. 1-tetradecanoyl-sn-glycerol 3-phosphate O-acyltransferase (n-C14:0) (EC 2.3.1.51), encoded by ECP03048167_RS16810.
- 1-tetradecanoyl-sn-glycerol 3-phosphate + H2O → Glycerol 3-phosphate + H+ + tetradecanoate (n-C14:0) in the cytosol. Lysophospholipase L1 (2-acylglycerophosphotidate, n-C14:0) (EC 3.1.1.5), encoded by ECP03048167_RS21335.
- Glycerol 3-phosphate + cis-tetradec-7-enoyl-[acyl-carrier protein] (n-C14:1) → 1-tetradec-7-enoyl-sn-glycerol 3-phosphate + acyl carrier protein in the cytosol. glycerol-3-phosphate acyltransferase (C14:1) (EC 2.3.1.15), encoded by ECP03048167_RS22530 or (ECP03048167_RS05590 and ECP03048167_RS17015).
- 1-tetradec-7-enoyl-sn-glycerol 3-phosphate + cis-tetradec-7-enoyl-[acyl-carrier protein] (n-C14:1) → acyl carrier protein + 1,2-ditetradec-7-enoyl-sn-glycerol 3-phosphate in the cytosol. 1-tetradec-7-enoyl-sn-glycerol 3-phosphate O-acyltransferase (n-C14:1) (EC 2.3.1.51), encoded by ECP03048167_RS16810.
- CTP + H+ + 1,2-ditetradec-7-enoyl-sn-glycerol 3-phosphate → CDP-1,2-ditetradec-7-enoylglycerol + Diphosphate in the cytosol. CDP-diacylglycerol synthetase (n-C14:1) (EC 2.7.7.41), encoded by ECP03048167_RS07550 or ECP03048167_RS00690.
- CDP-1,2-ditetradec-7-enoylglycerol + H2O → CMP + 2 H+ + 1,2-ditetradec-7-enoyl-sn-glycerol 3-phosphate in the cytosol. CDP-Diacylglycerol pyrophostatase (n-C14:1) (EC 3.6.1.26), encoded by ECP03048167_RS21830.
- CDP-1,2-ditetradec-7-enoylglycerol + Glycerol 3-phosphate → CMP + H+ + Phosphatidylglycerophosphate (ditetradec-7-enoyl, n-C14:1) in the cytosol. Phosphatidylglycerol synthase (n-C14:1) (EC 2.7.8.5), encoded by ECP03048167_RS07545 or ECP03048167_RS10320.
- H2O + Phosphatidylglycerophosphate (ditetradec-7-enoyl, n-C14:1) → Phosphatidylglycerol (ditetradec-7-enoyl, n-C14:1) + phosphate in the cytosol. phosphatidylglycerol phosphate phosphatase (n-C14:1) (EC 3.1.3.27), encoded by ECP03048167_RS02085 or ECP03048167_RS06810.
- CDP-1,2-ditetradec-7-enoylglycerol + L-serine → CMP + H+ + phosphatidylserine (ditetradec-7-enoyl, n-C14:1) in the cytosol. Phosphatidylserine syntase (n-C14:1) (EC 2.7.8.8), encoded by ECP03048167_RS14190.
- H+ + phosphatidylserine (ditetradec-7-enoyl, n-C14:1) → CO2 + phosphatidylethanolamine (ditetradec-7-enoyl, n-C14:1) in the cytosol. Phosphatidylserine decarboxylase (n-C14:1) (EC 4.1.1.65), encoded by ECP03048167_RS23180.
- 1-tetradec-7-enoyl-sn-glycerol 3-phosphate + H2O → Glycerol 3-phosphate + H+ + tetradecenoate (n-C14:1) in the cytosol. Lysophospholipase L1 (2-acylglycerophosphotidate, n-C14:1) (EC 3.1.1.5), encoded by ECP03048167_RS21335.
- Glycerol 3-phosphate + Palmitoyl-ACP (n-C16:0ACP) → 1-hexadecanoyl-sn-glycerol 3-phosphate + acyl carrier protein in the cytosol. glycerol-3-phosphate acyltransferase (C16:0) (EC 2.3.1.15), encoded by ECP03048167_RS22530 or (ECP03048167_RS05590 and ECP03048167_RS17015).
- 1-hexadecanoyl-sn-glycerol 3-phosphate + Palmitoyl-CoA (n-C16:0CoA) → CoA + 1,2-dihexadecanoyl-sn-glycerol 3-phosphate in the cytosol. palmitoyl-1-acylglycerol-3-phosphate O-acyltransferase (EC 2.3.1.51), encoded by ECP03048167_RS16810.
- CTP + H+ + 1,2-dihexadecanoyl-sn-glycerol 3-phosphate → CDP-1,2-dihexadecanoylglycerol + Diphosphate in the cytosol. CDP-diacylglycerol synthetase (n-C16:0) (EC 2.7.7.41), encoded by ECP03048167_RS00690 or ECP03048167_RS07550.
- CDP-1,2-dihexadecanoylglycerol + H2O → CMP + 2 H+ + 1,2-dihexadecanoyl-sn-glycerol 3-phosphate in the cytosol. CDP-Diacylglycerol pyrophostatase (n-C16:0) (EC 3.6.1.26), encoded by ECP03048167_RS21830.
- CDP-1,2-dihexadecanoylglycerol + Glycerol 3-phosphate → CMP + H+ + Phosphatidylglycerophosphate (dihexadecanoyl, n-C16:0) in the cytosol. Phosphatidylglycerol synthase (n-C16:0) (EC 2.7.8.5), encoded by ECP03048167_RS07545 or ECP03048167_RS10320.
- H2O + Phosphatidylglycerophosphate (dihexadecanoyl, n-C16:0) → Phosphatidylglycerol (dihexadecanoyl, n-C16:0) + phosphate in the cytosol. phosphatidylglycerol phosphate phosphatase (n-C16:0) (EC 3.1.3.27), encoded by ECP03048167_RS02085 or ECP03048167_RS06810.
- CDP-1,2-dihexadecanoylglycerol + L-serine → CMP + H+ + phosphatidylserine (dihexadecanoyl, n-C16:0) in the cytosol. Phosphatidylserine syntase (n-C16:0) (EC 2.7.8.8), encoded by ECP03048167_RS14190.
- H+ + phosphatidylserine (dihexadecanoyl, n-C16:0) → CO2 + phosphatidylethanolamine (dihexadecanoyl, n-C16:0) in the cytosol. Phosphatidylserine decarboxylase (n-C16:0) (EC 4.1.1.65), encoded by ECP03048167_RS23180.
- 1-hexadecanoyl-sn-glycerol 3-phosphate + Palmitoyl-ACP (n-C16:0ACP) → acyl carrier protein + 1,2-dihexadecanoyl-sn-glycerol 3-phosphate in the cytosol. 1-hexadecanoyl-sn-glycerol 3-phosphate O-acyltransferase (n-C16:0) (EC 2.3.1.51), encoded by ECP03048167_RS16810.
- 1-hexadecanoyl-sn-glycerol 3-phosphate + H2O → Glycerol 3-phosphate + H+ + Hexadecanoate (n-C16:0) in the cytosol. Lysophospholipase L1 (2-acylglycerophosphotidate, n-C16:0) (EC 3.1.1.5), encoded by ECP03048167_RS21335.
- Glycerol 3-phosphate + cis-hexadec-9-enoyl-[acyl-carrier protein] (n-C16:1) → 1-hexadec-9-enoyl-sn-glycerol 3-phosphate + acyl carrier protein in the cytosol. glycerol-3-phosphate acyltransferase (C16:1) (EC 2.3.1.15), encoded by ECP03048167_RS22530 or (ECP03048167_RS05590 and ECP03048167_RS17015).
- 1-hexadec-9-enoyl-sn-glycerol 3-phosphate + cis-hexadec-9-enoyl-[acyl-carrier protein] (n-C16:1) → acyl carrier protein + 1,2-dihexadec-9-enoyl-sn-glycerol 3-phosphate in the cytosol. 1-hexadec-7-enoyl-sn-glycerol 3-phosphate O-acyltransferase (n-C16:1) (EC 2.3.1.51), encoded by ECP03048167_RS16810.
- CTP + H+ + 1,2-dihexadec-9-enoyl-sn-glycerol 3-phosphate → CDP-1,2-dihexadec-9-enoylglycerol + Diphosphate in the cytosol. CDP-diacylglycerol synthetase (n-C16:1) (EC 2.7.7.41), encoded by ECP03048167_RS00690 or ECP03048167_RS07550.
- CDP-1,2-dihexadec-9-enoylglycerol + H2O → CMP + 2 H+ + 1,2-dihexadec-9-enoyl-sn-glycerol 3-phosphate in the cytosol. CDP-Diacylglycerol pyrophostatase (n-C16:1) (EC 3.6.1.26), encoded by ECP03048167_RS21830.
- CDP-1,2-dihexadec-9-enoylglycerol + Glycerol 3-phosphate → CMP + H+ + Phosphatidylglycerophosphate (dihexadec-9-enoyl, n-C16:1) in the cytosol. Phosphatidylglycerol synthase (n-C16:1) (EC 2.7.8.5), encoded by ECP03048167_RS10320 or ECP03048167_RS07545.
- H2O + Phosphatidylglycerophosphate (dihexadec-9-enoyl, n-C16:1) → Phosphatidylglycerol (dihexadec-9-enoyl, n-C16:1) + phosphate in the cytosol. phosphatidylglycerol phosphate phosphatase (n-C16:1) (EC 3.1.3.27), encoded by ECP03048167_RS02085 or ECP03048167_RS06810.
- CDP-1,2-dihexadec-9-enoylglycerol + L-serine → CMP + H+ + phosphatidylserine (dihexadec-9-enoyl, n-C16:1) in the cytosol. Phosphatidylserine syntase (n-C16:1) (EC 2.7.8.8), encoded by ECP03048167_RS14190.
- H+ + phosphatidylserine (dihexadec-9-enoyl, n-C16:1) → CO2 + phosphatidylethanolamine (dihexadec-9enoyl, n-C16:1) in the cytosol. Phosphatidylserine decarboxylase (n-C16:1) (EC 4.1.1.65), encoded by ECP03048167_RS23180.
- 1-hexadec-9-enoyl-sn-glycerol 3-phosphate + H2O → Glycerol 3-phosphate + H+ + Hexadecenoate (n-C16:1) in the cytosol. Lysophospholipase L1 (2-acylglycerophosphotidate, n-C16:1) (EC 3.1.1.5), encoded by ECP03048167_RS21335.
- Glycerol 3-phosphate + Octadecanoyl-ACP (n-C18:0ACP) → 1-octadecanoyl-sn-glycerol 3-phosphate + acyl carrier protein in the cytosol. glycerol-3-phosphate acyltransferase (C18:0) (EC 2.3.1.15), encoded by ECP03048167_RS22530 or (ECP03048167_RS05590 and ECP03048167_RS17015).
- 1-octadecanoyl-sn-glycerol 3-phosphate + Stearoyl-CoA (n-C18:0CoA) → CoA + 1,2-dioctadecanoyl-sn-glycerol 3-phosphate in the cytosol. stearoyl-1-acylglycerol-3-phosphate O-acyltransferase (EC 2.3.1.51), encoded by ECP03048167_RS16810.
- CTP + H+ + 1,2-dioctadecanoyl-sn-glycerol 3-phosphate → CDP-1,2-dioctadecanoylglycerol + Diphosphate in the cytosol. CDP-diacylglycerol synthetase (n-C18:0) (EC 2.7.7.41), encoded by ECP03048167_RS00690 or ECP03048167_RS07550.
- CDP-1,2-dioctadecanoylglycerol + H2O → CMP + 2 H+ + 1,2-dioctadecanoyl-sn-glycerol 3-phosphate in the cytosol. CDP-Diacylglycerol pyrophostatase (n-C18:0) (EC 3.6.1.26), encoded by ECP03048167_RS21830.
- CDP-1,2-dioctadecanoylglycerol + Glycerol 3-phosphate → CMP + H+ + Phosphatidylglycerophosphate (dioctadecanoyl, n-C18:0) in the cytosol. Phosphatidylglycerol synthase (n-C18:0) (EC 2.7.8.5), encoded by ECP03048167_RS10320 or ECP03048167_RS07545.
- H2O + Phosphatidylglycerophosphate (dioctadecanoyl, n-C18:0) → Phosphatidylglycerol (dioctadecanoyl, n-C18:0) + phosphate in the cytosol. phosphatidylglycerol phosphate phosphatase (n-C18:0) (EC 3.1.3.27), encoded by ECP03048167_RS02085 or ECP03048167_RS06810.
- CDP-1,2-dioctadecanoylglycerol + L-serine → CMP + H+ + phosphatidylserine (dioctadecanoyl, n-C18:0) in the cytosol. Phosphatidylserine syntase (n-C18:0) (EC 2.7.8.8), encoded by ECP03048167_RS14190.
- H+ + phosphatidylserine (dioctadecanoyl, n-C18:0) → CO2 + phosphatidylethanolamine (dioctadecanoyl, n-C18:0) in the cytosol. Phosphatidylserine decarboxylase (n-C18:0) (EC 4.1.1.65), encoded by ECP03048167_RS23180.
- 1-octadecanoyl-sn-glycerol 3-phosphate + Octadecanoyl-ACP (n-C18:0ACP) → acyl carrier protein + 1,2-dioctadecanoyl-sn-glycerol 3-phosphate in the cytosol. 1-octadecanoyl-sn-glycerol 3-phosphate O-acyltransferase (n-C18:0) (EC 2.3.1.51), encoded by ECP03048167_RS16810.
- 1-octadecanoyl-sn-glycerol 3-phosphate + H2O → Glycerol 3-phosphate + H+ + octadecanoate (n-C18:0) in the cytosol. Lysophospholipase L1 (2-acylglycerophosphotidate, n-C18:0) (EC 3.1.1.5), encoded by ECP03048167_RS21335.
- Glycerol 3-phosphate + cis-octadec-11-enoyl-[acyl-carrier protein] (n-C18:1) → 1-octadec-11-enoyl-sn-glycerol 3-phosphate + acyl carrier protein in the cytosol. glycerol-3-phosphate acyltransferase (C18:1) (EC 2.3.1.15), encoded by ECP03048167_RS22530 or (ECP03048167_RS17015 and ECP03048167_RS05590).
- 1-octadec-11-enoyl-sn-glycerol 3-phosphate + cis-octadec-11-enoyl-[acyl-carrier protein] (n-C18:1) → acyl carrier protein + 1,2-dioctadec-11-enoyl-sn-glycerol 3-phosphate in the cytosol. 1-octadec-7-enoyl-sn-glycerol 3-phosphate O-acyltransferase (n-C18:1) (EC 2.3.1.51), encoded by ECP03048167_RS16810.
- CTP + H+ + 1,2-dioctadec-11-enoyl-sn-glycerol 3-phosphate → CDP-1,2-dioctadec-11-enoylglycerol + Diphosphate in the cytosol. CDP-diacylglycerol synthetase (n-C18:1) (EC 2.7.7.41), encoded by ECP03048167_RS00690 or ECP03048167_RS07550.
- CDP-1,2-dioctadec-11-enoylglycerol + H2O → CMP + 2 H+ + 1,2-dioctadec-11-enoyl-sn-glycerol 3-phosphate in the cytosol. CDP-Diacylglycerol pyrophostatase (n-C18:1) (EC 3.6.1.26), encoded by ECP03048167_RS21830.
- CDP-1,2-dioctadec-11-enoylglycerol + Glycerol 3-phosphate → CMP + H+ + Phosphatidylglycerophosphate (dioctadec-11-enoyl, n-C18:1) in the cytosol. Phosphatidylglycerol synthase (n-C18:1) (EC 2.7.8.5), encoded by ECP03048167_RS10320 or ECP03048167_RS07545.
- H2O + Phosphatidylglycerophosphate (dioctadec-11-enoyl, n-C18:1) → Phosphatidylglycerol (dioctadec-11-enoyl, n-C18:1) + phosphate in the cytosol. phosphatidylglycerol phosphate phosphatase (n-C18:1) (EC 3.1.3.27), encoded by ECP03048167_RS02085 or ECP03048167_RS06810.
- CDP-1,2-dioctadec-11-enoylglycerol + L-serine → CMP + H+ + phosphatidylserine (dioctadec-11-enoyl, n-C18:1) in the cytosol. Phosphatidylserine syntase (n-C18:1) (EC 2.7.8.8), encoded by ECP03048167_RS14190.
- H+ + phosphatidylserine (dioctadec-11-enoyl, n-C18:1) → CO2 + phosphatidylethanolamine (dioctadec-11-enoyl, n-C18:1) in the cytosol. Phosphatidylserine decarboxylase (n-C18:1) (EC 4.1.1.65), encoded by ECP03048167_RS23180.
- 1-octadec-11-enoyl-sn-glycerol 3-phosphate + H2O → Glycerol 3-phosphate + H+ + octadecenoate (n-C18:1) in the cytosol. Lysophospholipase L1 (2-acylglycerophosphotidate, n-C18:1) (EC 3.1.1.5), encoded by ECP03048167_RS21335.
- fa4coa,Anteiso-C15:0 CoA Anteisopentadecanoyl-CoA + Glycerol 3-phosphate + H+ → 1-anteisopentadecanoyl-sn-glycerol 3-phosphate (12-methyl-tetradecanoyl, anteiso-C15) + CoA in the cytosol. anteisopentadecanoyl-glycerol-3-phosphate O-acyltransferase (EC 2.3.1.15), encoded by ECP03048167_RS22530 or (ECP03048167_RS05590 and ECP03048167_RS17015).
- 1-anteisopentadecanoyl-sn-glycerol 3-phosphate (12-methyl-tetradecanoyl, anteiso-C15) + fa4coa,Anteiso-C15:0 CoA Anteisopentadecanoyl-CoA → CoA + H+ + 1,2-dianteisopentadecanoyl-sn-glycerol 3-phosphate (12-methyl-tetradecanoyl, anteiso-C15) in the cytosol. anteisopentadecanoyl-1-acylglycerol-3-phosphate O-acyltransferase (EC 2.3.1.51), encoded by ECP03048167_RS16810.
- CTP + H+ + 1,2-dianteisopentadecanoyl-sn-glycerol 3-phosphate (12-methyl-tetradecanoyl, anteiso-C15) → CDP-1,2-dianteisopentadecanoylglycerol (12-methyl-tetradecanoyl, anteiso-C15) + Diphosphate in the cytosol. anteisopentadecanoyl-phosphatidate cytidylyltransferase (EC 2.7.7.41), encoded by ECP03048167_RS00690 or ECP03048167_RS07550.
- CDP-1,2-dianteisopentadecanoylglycerol (12-methyl-tetradecanoyl, anteiso-C15) + Glycerol 3-phosphate → CMP + H+ + Phosphatidylglycerophosphate (12-methyl-tetradecanoyl, anteiso-C15) in the cytosol. anteisopentadecanoyl-CDPdiacylglycerolsn-glycerol-3-phosphate 3-phosphatidyltransferase (EC 2.7.8.5), encoded by ECP03048167_RS10320 or ECP03048167_RS07545.
- H2O + Phosphatidylglycerophosphate (12-methyl-tetradecanoyl, anteiso-C15) → Phosphatidylglycerol (12-methyl-tetradecanoyl, anteiso-C15) + phosphate in the cytosol. anteisopentadecanoyl-Phosphatidylglycerophosphate phosphohydrolase (EC 3.1.3.27), encoded by ECP03048167_RS02085 or ECP03048167_RS06810.
- CDP-1,2-dianteisopentadecanoylglycerol (12-methyl-tetradecanoyl, anteiso-C15) + L-serine → CMP + H+ + Phosphatidylserine (12-methyl-tetradecanoyl, anteiso-C15) in the cytosol. anteisopentadecanoyl-CDPdiacylglycerol-serine O-phosphatidyltransferase (EC 2.7.8.8), encoded by ECP03048167_RS14190.
- H+ + Phosphatidylserine (12-methyl-tetradecanoyl, anteiso-C15) → CO2 + Phosphatidylethanolamine (12-methyl-tetradecanoyl, anteiso-C15) in the cytosol. anteisopentadecanoyl-phosphatidylserine decarboxylase (EC 4.1.1.65), encoded by ECP03048167_RS23180.
- fa12coa,Anteiso-C17:0 CoA Anteisoheptadecanoyl-CoA + Glycerol 3-phosphate → 1-anteisoheptadecanoyl-sn-glycerol 3-phosphate (14-methyl-hexadecanoyl, anteiso-C17) + CoA in the cytosol. anteisoheptadecanoyl-glycerol-3-phosphate O-acyltransferase (EC 2.3.1.15), encoded by ECP03048167_RS22530 or (ECP03048167_RS05590 and ECP03048167_RS17015).
- 1-anteisoheptadecanoyl-sn-glycerol 3-phosphate (14-methyl-hexadecanoyl, anteiso-C17) + fa12coa,Anteiso-C17:0 CoA Anteisoheptadecanoyl-CoA → CoA + 1,2-dianteisoheptadecanoyl-sn-glycerol 3-phosphate (14-methyl-hexadecanoyl, anteiso-C17) in the cytosol. anteisoheptadecanoyl-1-acylglycerol-3-phosphate O-acyltransferase (EC 2.3.1.51), encoded by ECP03048167_RS16810.
- CTP + H+ + 1,2-dianteisoheptadecanoyl-sn-glycerol 3-phosphate (14-methyl-hexadecanoyl, anteiso-C17) → CDP-1,2-dianteisoheptadecanoylglycerol (14-methyl-hexadecanoyl, anteiso-C17) + Diphosphate in the cytosol. anteisoheptadecanoyl-phosphatidate cytidylyltransferase (EC 2.7.7.41), encoded by ECP03048167_RS00690 or ECP03048167_RS07550.

Subsystem: Glycerophospholipid metabolism